EMBL GEMs Flavonifractor plautii YL31: Pyruvate metabolism
Organism: Flavonifractor plautii YL31
11 reactions and 13 genes.
The model file names no subsystems; reactions are grouped by the subsystem or pathway that their identifiers have in BiGG, VMH, KEGG or MetaCyc, so a group may be only a fragment of its pathway.

reaction | equation | compartment | EC | gene rule | PMID
Acetate kinase | Acetate + ATP <-> Acetyl phosphate + ADP | cytosol | 2.7.2.15 | GXM20_RS17365 | -
Phosphotransacetylase | Acetyl-CoA + Phosphate <-> Acetyl phosphate + CoA | cytosol | 2.3.1.8 | pta or GXM20_RS05480 | -
Aldose reductase (acetol) | Acetol + H+ + NADPH -> (S)-Propane-1,2-diol + NADP+ | cytosol | - | WP_065533939.1 | -
D-Lactaldehyde NAD+ oxidoreductase (glutathione-formylating) | Reduced glutathione + D-Lactaldehyde + NAD+ <-> H+ + (R)-S-Lactoylglutathione + NADH | cytosol | - | WP_065534519.1 | -
D-lactate dehydrogenase | D-Lactate + NAD+ <-> H+ + NADH + Pyruvate | cytosol | 1.1.1.28 | - | -
Oxaloacetate decarboxylase | H+ + Oxaloacetate -> CO2 + Pyruvate | cytosol | 4.1.1.3 | WP_065535430.1 | -
Succinyl-CoA:acetate CoA transferase | Acetate + Succinyl-CoA <-> Acetyl-CoA + Succinate | cytosol | 2.8.3.18 | WP_009261546.1 | -
Acetaldehyde dehydrogenase (acetylating) | Acetaldehyde + CoA + NAD+ <-> Acetyl-CoA + H+ + NADH | cytosol | 1.2.1.10 | GXM20_RS04100 or WP_009259307.1 or WP_065535184.1 or (WP_065534391.1 and WP_065535422.1) | -
Acetaldehyde dehydrogenase | Acetyl-CoA + 2 H+ + 2 NADH -> CoA + Ethanol + 2 NAD+ | cytosol | - | WP_065535184.1 | -
Alcohol dehydrogenase (ethanol) | Ethanol + NAD+ <-> Acetaldehyde + H+ + NADH | cytosol | 1.1.1.71 | WP_065535149.1 or WP_065535422.1 | -
Alcohol dehydrogenase  reverse rxn  acetaldehyde   ethanol | Acetaldehyde + H+ + NADH -> Ethanol + NAD+ | cytosol | 1.1.1.71 | WP_065535184.1 or WP_065535422.1 | -